Citric Acid Cycle in an organism or community that the file does not name
Subsystem of SRR9206028.asm1 (Gibbons-Lab/2021_microbiome_course_data), a genome-scale metabolic model of an organism or community that the file does not name. It holds 16 reactions and 20 genes.
The model file names no subsystems; reactions are grouped by the subsystem or pathway that their identifiers have in BiGG, VMH, KEGG or MetaCyc, so a group may be only a fragment of its pathway.

1. Oxoglutarate dehydrogenase (dihydrolipoamide S-succinyltransferase), EC 2.3.1.61
   CoA + S Succinyldihydrolipoamide → Dihydrolipoamide + Succinyl-CoA  (cytosol)
   Genes: k141_28_31

2. Succinyl-CoA synthetase (ADP-forming), EC 6.2.1.5
   ATP + CoA + Succinate ⇌ ADP + Phosphate + Succinyl-CoA  (cytosol)
   Genes: k141_98_94 or (k141_55_151 and k141_55_152)

3. FRD, EC 1.3.5.1
   FADH2 + Fumarate → FAD + Succinate  (cytosol)
   Genes: k141_98_89

4. Fumarate reductase
   Fumarate + Menaquinol 8 → Menaquinone 8 + Succinate  (cytosol)
   Genes: k141_98_89

5. Fumarate reductase, EC 1.3.99.1
   2-Demethylmenaquinol 8 + Fumarate → 2-Demethylmenaquinone 8 + Succinate  (cytosol)
   Genes: k141_98_89

6. Fumarase, EC 4.2.1.2
   Fumarate + H2O ⇌ L-Malate  (cytosol)
   Genes: k141_110_82 or k141_18_467

7. Malate dehydrogenase, EC 1.1.1.299, 1.1.1.37
   L-Malate + NAD+ ⇌ H+ + NADH + Oxaloacetate  (cytosol)
   Genes: k141_66_240

8. Citrate synthase, EC 2.3.3.1, 2.3.3.16, 2.3.3.3
   Acetyl-CoA + H2O + Oxaloacetate → Citrate + CoA + H+  (cytosol)
   Genes: k141_48_135

9. Aconitate hydratase, EC 4.2.1.3
   Citrate ⇌ Isocitrate  (cytosol)
   Genes: k141_48_137 or (k141_67_3 and k141_67_4)

10. Aconitase (half-reaction B, Isocitrate hydro-lyase), EC 4.2.1.3
   Cis-Aconitate + H2O ⇌ Isocitrate  (cytosol)
   Genes: k141_48_137

11. Isocitrate dehydrogenase (NADP), EC 1.1.1.42
   Isocitrate + NADP+ ⇌ 2-Oxoglutarate + CO2 + NADPH  (cytosol)
   Genes: k141_48_136

12. 2-Oxogluterate dehydrogenase, EC 1.2.1.52, 1.2.4.2, 1.8.1.4, 2.3.1.61
   2-Oxoglutarate + CoA + NAD+ → CO2 + NADH + Succinyl-CoA  (cytosol)
   Genes: k141_27_57 or k141_98_91 or (k141_28_31 and k141_98_91)

13. MNXR84838
   2-Oxoglutarate + CoA + 2 Oxidized ferredoxin → CO2 + 2 Reduced ferredoxin + H+ + Succinyl-CoA  (cytosol)
   Genes: k141_18_326 and k141_18_327

14. 2 oxoglutarate decarboxylase, EC 4.1.1.71
   2-Oxoglutarate + H+ → CO2 + Succinic semialdehyde  (cytosol)
   Genes: k141_107_13 or k141_88_38

15. Aconitase (half-reaction A, Citrate hydro-lyase), EC 4.2.1.3
   Citrate ⇌ Cis-Aconitate + H2O  (cytosol)
   Genes: k141_48_137

16. Succinate dehydrogenase, EC 1.3.5.1
   FADH2 + Fumarate → FAD + Succinate  (cytosol)
   Genes: k141_18_178 or k141_98_89

Genes: k141_48_137, k141_67_3, k141_67_4, k141_27_57, k141_98_91, k141_28_31, k141_48_135, k141_98_89, k141_110_82, k141_18_467, k141_48_136, k141_18_326, k141_18_327, k141_66_240, k141_107_13, k141_88_38, k141_18_178, k141_98_94, k141_55_151, k141_55_152